Pseudomonas_putida_KT2440_SEED_model (auz107/DS_Lab): Reactions with no subsystem
Organism: Pseudomonas putida KT2440
125 reactions and 80 genes.

reaction | equation | compartment | EC | gene rule | PMID
NADPH Quinone Reductase (Ubiquinone-8) | NADPH + H+ + Ubiquinone-8 => NADP + Ubiquinol-8 | cytosol | 1.6.99.6 | (peg.3572) or (peg.72) | -
Enoyl-CoA hydratase/aldolase | H2O + Caffeoyl-CoA <=> Acetyl-CoA + H+ + Protocatechualdehyde | cytosol | - | peg.3328 | -
Enoyl-CoA hydratase/aldolase | H2O + 4-Coumaroyl-CoA <=> Acetyl-CoA + p-Hydroxybenzaldehyde | cytosol | - | peg.3328 | -
enoyl-coa hydratase/aldolase | H2O + Feruloyl-CoA <=> Acetyl-CoA + Vanillin | cytosol | 4.1.2.41 | peg.3328 | -
1,2-Dihydroxy-1,2-dihydrophenylacetyl-CoA Hydratase/Isomerase/Ketothiolase complex | 2 H2O + CoA + 1,2-Dihydroxy-1,2-dihydrophenylacetyl-CoA <=> Acetyl-CoA + H+ + (3S)-3-Hydroxyadipyl-CoA + H2 | cytosol | - | peg.3256 and peg.3253 and peg.3243 | -
Biomass | 45.5608 H2O + 45.7318 ATP + 0.00215 NAD + 5e-05 NADH + 0.0004 NADPH + 0.00013 NADP + 6e-06 CoA + 1e-05 FAD + 0.001 AMP + 5e-05 Acetyl-CoA + 0.25 L-Glutamate + 0.003 UDP-glucose + 0.582 Glycine + 0.488 L-Alanine + 0.203 GTP + 0.326 L-Lysine + 0.229 L-Aspartate + 0.281 L-Arginine + 0.126 CTP + 0.25 L-Glutamine + 0.205 L-Serine + 0.146 L-Methionine + 0.136 UTP + 0.054 L-Tryptophan + 0.176 L-Phenylalanine + 0.131 L-Tyrosine + 3e-06 Succinyl-CoA + 0.087 L-Cysteine + 0.428 L-Leucine + 0.0247 dATP + 0.035 Putrescine + 0.09 L-Histidine + 0.21 L-Proline + 0.229 L-Asparagine + 0.402 L-Valine + 0.241 L-Threonine + 0.0254 dGTP + 0.276 L-Isoleucine + 0.05 5-Methyltetrahydrofolate + 0.0254 dCTP + 0.0247 TTP + 0.0005 Siroheme + 0.0005 hemeO + 0.0005 cardiolipin tetradodecanoyl + 0.0005 cardiolipin tetrahexadecanoyl + 0.0005 cardiolipin tetrahexadec-9-enoyl + 0.0005 cardiolipin tetraoctadecanoyl + 0.0005 cardiolipin tetraoctadec-11-enoyl + 0.0005 cyclopropane phosphatidylethanolamine dihexadec-9,10-cyclo-anoyl + 0.0005 cyclopropane phosphatidylethanolamine dioctadec-11,12-cyclo-anoyl + 0.0005 cyclopropane phosphatidylglycerol dihexadec-9,10-cyclo-anoyl + 0.0005 cyclopropane phosphatidylglycerol dioctadec-11,12-cyclo-anoyl + 0.0005 phosphatidylethanolamine didodecanoyl + 0.0005 phosphatidylethanolamine dihexadecanoyl + 0.0005 phosphatidylethanolamine dihexadec-9enoyl + 0.0005 phosphatidylethanolamine dioctadecanoyl + 0.0005 phosphatidylethanolamine dioctadec-11-enoyl + 0.0005 Phosphatidylglycerol didodecanoyl + 0.0005 Phosphatidylglycerol dihexadecanoyl + 0.0005 Phosphatidylglycerol dioctadecanoyl + 0.028 Peptidoglycan subunit of P.putida KT2440 <=> 45.5608 ADP + 45.5628 Phosphate + 0.7302 PPi + Biomass | cytosol | - | unknown gene | -
3-hydroxyadipyl-CoA dehydrogenase | (3S)-3-Hydroxyadipyl-CoA <=> 3-Oxoadipyl-CoA + H2 | cytosol | - | peg.3257 and peg.3255 | -
Phenylacetyl-CoA oxygenase/reductase | O2 + Phenylacetyl-CoA + H2 <=> 1,2-Dihydroxy-1,2-dihydrophenylacetyl-CoA | cytosol | - | peg.3247 and peg.3248 and peg.3249 and peg.3250 and peg.3251 | -
Vanillin: NAD oxidoreductase (34dhbald) | H2O + NAD + Protocatechualdehyde <=> NADH + H+ + Protocatechuate | cytosol | 1.2.1.67 | peg.3327 | -
coniferyl-alcohol dehydrogenase | NAD + Coniferol <=> NADH + H+ + Ferulaldehyde | cytosol | - | unknown gene | -
muconate cycloisomerase | H+ + cis,cis-Muconate <=> mucolactone | cytosol | 5.5.1.1 | peg.3678 | -
mucolactone isomerase | mucolactone <=> 3-oxoadipate-enol-lactone | cytosol | 5.3.3.4 | peg.3677 | -
S-sulfo-L-cysteine sulfite lyase | 2 GSH + S-sulfocysteine <=> Sulfite + L-Cysteine + Oxidized glutathione | cytosol | - | unknown gene | -
FMNH2-dependent monooxygenase (pentanesulfonate) | O2 + FMNH2 + pentanesulfonate <=> H2O + FMN + H+ + Sulfite + pentanal | cytosol | - | peg.236 | -
O-Succinyl-L-homoserine succinate-lyase (adding cysteine) | Succinate + Cystathionine <=> L-Cysteine + O-Succinyl-L-homoserine | cytosol | 4.2.99.9 | (peg.650) or (peg.4533) | -
phosphopantothenate-cysteine ligase | CTP + L-Cysteine + 4-phosphopantothenate => Phosphate + H+ + CDP + (R)-4'-Phosphopantothenoyl-L-cysteine | cytosol | 6.3.2.5 | peg.5216 | -
3-oxoacyl-[acyl-carrier-protein] reductase (n-C12:1) | NADPH + H+ + 3-oxo-cis-dodec-5-enoyl-[acyl-carrier protein] <=> NADP + (R)-3-hydroxy-cis-dodec-5-enoyl-[acyl-carrier protein] | cytosol | 1.1.1.100 | peg.1898 | -
3-hydroxyacyl-[acyl-carrier-protein] dehydratase (n-C12:1) | (R)-3-hydroxy-cis-dodec-5-enoyl-[acyl-carrier protein] <=> H2O + trans-3-cis-5-dodecenoyl-[acyl-carrier protein] | cytosol | 4.2.1.61 | (peg.4121) or (peg.1589) | -
3-Hydroxyacyl ACP:CoA Transacylase | CoA + (R)-3-hydroxy-cis-dodec-5-enoyl-[acyl-carrier protein] <=> ACP + (R)-Hydroxydodecanoyl-5-en-CoA | cytosol | - | peg.1397 | -
3-Hydroxyacyl ACP:CoA Transacylase | CoA + (R)-3-Hydroxydecanoyl-[acyl-carrier protein] <=> ACP + (R)-Hydroxydecanoyl-CoA | cytosol | - | peg.1397 | -
3-Hydroxyacyl ACP:CoA Transacylase | CoA + D-3-Hydroxydodecanoyl-[acp] <=> ACP + (R)-3-Hydroxydodecanoyl-CoA | cytosol | - | peg.1397 | -
3-Hydroxyacyl ACP:CoA Transacylase | CoA + HMA <=> ACP + (R)-3-hydroxytetradecanoyl-coa | cytosol | - | peg.1397 | -
3-Hydroxyacyl ACP:CoA Transacylase | CoA + (R)-3-hydroxy-cis-myristol-7-eoyl-[acyl-carrier protein] <=> ACP + (R)-3-hydroxy-cis-myristol-7-eoyl-CoA | cytosol | - | peg.1397 | -
3-Hydroxyacyl ACP:CoA Transacylase | CoA + D-3-Hydroxyhexanoyl-[acp] <=> ACP + (R)-Hydroxyhexanoyl-CoA | cytosol | - | peg.1397 | -
3-Hydroxyacyl ACP:CoA Transacylase | CoA + (R)-3-Hydroxyoctanoyl-[acyl-carrier protein] <=> ACP + (R)-Hydroxyoctanoyl-CoA | cytosol | - | peg.1397 | -
Poly-(3-hydroxyalkanoate) depolymerase | CoA + C8:0-Medium-chain length Polyhydroxyalkanoate. <=> Medium-chain length Polyhydroxyalkanoate growing. + (R)-Hydroxyoctanoyl-CoA | cytosol | - | peg.4936 | -
Poly-(3-hydroxyalkanoate) depolymerase | CoA + C10:0-Medium-chain length Polyhydroxyalkanoate. <=> Medium-chain length Polyhydroxyalkanoate growing. + (R)-Hydroxydecanoyl-CoA | cytosol | - | peg.4936 | -
Poly-(3-hydroxyalkanoate) depolymerase | CoA + C12:0-Medium-chain length Polyhydroxyalkanoate. <=> Medium-chain length Polyhydroxyalkanoate growing. + (R)-3-Hydroxydodecanoyl-CoA | cytosol | - | peg.4936 | -
Poly-(3-hydroxyalkanoate) depolymerase | CoA + C12:1-Medium-chain length Polyhydroxyalkanoate. <=> Medium-chain length Polyhydroxyalkanoate growing. + (R)-Hydroxydodecanoyl-5-en-CoA | cytosol | - | peg.4936 | -
Poly-(3-hydroxyalkanoate) depolymerase | CoA + C14:0-Medium-chain length Polyhydroxyalkanoate. <=> Medium-chain length Polyhydroxyalkanoate growing. + (R)-3-hydroxytetradecanoyl-coa | cytosol | - | peg.4936 | -
Poly-(3-hydroxyalkanoate) depolymerase | CoA + C14:1-Medium-chain length Polyhydroxyalkanoate. <=> Medium-chain length Polyhydroxyalkanoate growing. + (R)-3-hydroxy-cis-myristol-7-eoyl-CoA | cytosol | - | peg.4936 | -
Poly-(3-hydroxyalkanoate) depolymerase | CoA + C6:0-Medium-chain length Polyhydroxyalkanoate <=> Medium-chain length Polyhydroxyalkanoate growing. + (R)-Hydroxyhexanoyl-CoA | cytosol | - | peg.4936 | -
Poly-(3-hydroxyalkanoate) depolymerase | CoA + C10:0-Medium-chain length Polyhydroxyalkanoate. <=> Medium-chain length Polyhydroxyalkanoate growing. + (R)-Hydroxydecanoyl-CoA | cytosol | - | peg.4936 | -
Poly-(3-hydroxyalkanoate) depolymerase | CoA + C12:0-Medium-chain length Polyhydroxyalkanoate. <=> Medium-chain length Polyhydroxyalkanoate growing. + (R)-3-Hydroxydodecanoyl-CoA | cytosol | - | peg.4936 | -
Poly-(3-hydroxyalkanoate) depolymerase | CoA + C12:1-Medium-chain length Polyhydroxyalkanoate. <=> Medium-chain length Polyhydroxyalkanoate growing. + (R)-Hydroxydodecanoyl-5-en-CoA | cytosol | - | peg.4936 | -
Poly-(3-hydroxyalkanoate) depolymerase | CoA + C14:0-Medium-chain length Polyhydroxyalkanoate. <=> Medium-chain length Polyhydroxyalkanoate growing. + (R)-3-hydroxytetradecanoyl-coa | cytosol | - | peg.4936 | -
Poly-(3-hydroxyalkanoate) depolymerase | CoA + C14:1-Medium-chain length Polyhydroxyalkanoate. <=> Medium-chain length Polyhydroxyalkanoate growing. + (R)-3-hydroxy-cis-myristol-7-eoyl-CoA | cytosol | - | peg.4936 | -
Poly-(3-hydroxyalkanoate) depolymerase | CoA + C6:0-Medium-chain length Polyhydroxyalkanoate <=> Medium-chain length Polyhydroxyalkanoate growing. + (R)-Hydroxyhexanoyl-CoA | cytosol | - | peg.4936 | -
Poly-(3-hydroxyalkanoate) depolymerase | CoA + C8:0-Medium-chain length Polyhydroxyalkanoate. <=> Medium-chain length Polyhydroxyalkanoate growing. + (R)-Hydroxyoctanoyl-CoA | cytosol | - | peg.4936 | -
(3R)-3-Hydroxyacyl-CoA:NADP+ oxidoreductase | NADPH + H+ + 3-Oxooctanoyl-CoA <=> NADP + (R)-Hydroxyoctanoyl-CoA | cytosol | 1.1.1.36 | peg.1898 | -
(3R)-3-Hydroxyacyl-CoA:NADP+ oxidoreductase | NADPH + H+ + 3-Oxohexanoyl-CoA <=> NADP + (R)-Hydroxyhexanoyl-CoA | cytosol | 1.1.1.36 | peg.1898 | -
(3R)-3-Hydroxyacyl-CoA:NADP+ oxidoreductase | NADPH + H+ + 3-Oxotetradecanoyl-CoA <=> NADP + (R)-3-hydroxytetradecanoyl-coa | cytosol | 1.1.1.36 | peg.1898 | -
(R)-Hydroxyacyl-CoA:NADP oxidoreductase | NADPH + H+ + 3-Oxododecanoyl-CoA <=> NADP + (R)-3-Hydroxydodecanoyl-CoA | cytosol | 1.1.1.36 | peg.1898 | -
(3R)-3-Hydroxyacyl-CoA:NADP+ oxidoreductase | NADPH + H+ + 3-Oxodecanoyl-CoA <=> NADP + (R)-Hydroxydecanoyl-CoA | cytosol | 1.1.1.36 | peg.1898 | -
3-oxoacyl-[acyl-carrier-protein] reductase (n-C14:1) | NADPH + H+ + 3-oxo-cis-myristol-7-eoyl-[acyl-carrier protein] <=> NADP + (R)-3-hydroxy-cis-myristol-7-eoyl-[acyl-carrier protein] | cytosol | 1.1.1.100 | peg.1898 | -
3-hydroxyacyl-[acyl-carrier-protein] dehydratase (n-C14:1) | (R)-3-hydroxy-cis-myristol-7-eoyl-[acyl-carrier protein] <=> H2O + trans-3-cis-7-myristoleoyl-[acyl-carrier protein] | cytosol | 4.2.1.61 | (peg.4121) or (peg.1589) | -
3-oxoacyl-[acyl-carrier-protein] reductase (n-C16:1) | NADPH + H+ + 3-oxo-cis-palm-9-eoyl-[acyl-carrier protein] <=> NADP + (R)-3-hydroxy-cis-palm-9-eoyl-[acyl-carrier protein] | cytosol | 1.1.1.100 | peg.1898 | -
3-hydroxyacyl-[acyl-carrier-protein] dehydratase (n-C16:1) | (R)-3-hydroxy-cis-palm-9-eoyl-[acyl-carrier protein] <=> H2O + trans-3-cis-9-palmitoleoyl-[acyl-carrier protein] | cytosol | 4.2.1.61 | (peg.4121) or (peg.1589) | -
3-oxoacyl-[acyl-carrier-protein] reductase (n-C18:1) | NADPH + H+ + 3-oxo-cis-vacc-11-enoyl-[acyl-carrier protein] <=> NADP + (R)-3-hydroxy-cis-vacc-11-enoyl-[acyl-carrier protein] | cytosol | 1.1.1.100 | peg.1898 | -
3-hydroxyacyl-[acyl-carrier-protein] dehydratase (n-C18:1) | (R)-3-hydroxy-cis-vacc-11-enoyl-[acyl-carrier protein] <=> H2O + trans-3-cis-11-vacceoyl-[acyl-carrier protein] | cytosol | 4.2.1.61 | (peg.4121) or (peg.1589) | -
enoyl-[acyl-carrier-protein] reductase (NADPH) (n-C18:1) | NADPH + H+ + trans-3-cis-11-vacceoyl-[acyl-carrier protein] => NADP + Octadecenoyl-ACP | cytosol | 1.3.1.10 | unknown gene | -
1-octadec-7-enoyl-sn-glycerol 3-phosphate O-acyltransferase (n-C18:1) | Octadecenoyl-ACP + 1-octadec-11-enoyl-sn-glycerol 3-phosphate => ACP + 1,2-dioctadec-11-enoyl-sn-glycerol 3-phosphate | cytosol | 2.3.1.51 | peg.1829 | -
CDP-diacylglycerol synthetase (n-C18:1) | CTP + 1,2-dioctadec-11-enoyl-sn-glycerol 3-phosphate <=> PPi + CDP-1,2-dioctadec-11-enoylglycerol | cytosol | 2.7.7.41 | peg.1583 | -
glycerol-3-phosphate acyltransferase (C18:1) | Glycerol-3-phosphate + Octadecenoyl-ACP => ACP + 1-octadec-11-enoyl-sn-glycerol 3-phosphate | cytosol | 2.3.1.15 | peg.1507 | -
3-oxoacyl-[acyl-carrier-protein] reductase (n-C4:0) | NADPH + H+ + Acetoacetyl-ACP <=> NADP + (R)-3-Hydroxyacyl-[acyl-carrier protein] | cytosol | 1.1.1.100 | peg.1898 | -
3-hydroxyacyl-[acyl-carrier-protein] dehydratase (n-C4:0) | (R)-3-Hydroxyacyl-[acyl-carrier protein] <=> H2O + But-2-enoyl-[acyl-carrier protein] | cytosol | 4.2.1.58 | (peg.4121) or (peg.1589) | -
3-oxoacyl-[acyl-carrier-protein] synthase (n-C18:0) | H+ + Malonyl-acyl-carrierprotein- + Palmitoyl-ACP => CO2 + ACP + 3-Oxooctadecanoyl-[acyl-carrier protein] | cytosol | 2.3.1.41 | peg.4122 | -
3-oxoacyl-[acyl-carrier-protein] reductase (n-C18:0) | NADPH + H+ + 3-Oxooctadecanoyl-[acyl-carrier protein] <=> NADP + R-3-Hydroxyoctadecanoyl-acyl-carrierprotein- | cytosol | 1.1.1.100 | peg.1898 | -
3-hydroxyacyl-[acyl-carrier-protein] dehydratase (n-C18:0) | R-3-Hydroxyoctadecanoyl-acyl-carrierprotein- <=> H2O + trans-octadec-2-enoyl-[acyl-carrier protein] | cytosol | 4.2.1.61 | (peg.4121) or (peg.1589) | -
enoyl-[acyl-carrier-protein] reductase (NADPH) (n-C18:0) | NADPH + H+ + trans-octadec-2-enoyl-[acyl-carrier protein] => NADP + Octadecanoyl-ACP | cytosol | 1.3.1.10 | unknown gene | -
1-octadecanoyl-sn-glycerol 3-phosphate O-acyltransferase (n-C18:0) | Octadecanoyl-ACP + 1-octadecanoyl-sn-glycerol 3-phosphate => ACP + 1,2-dioctadecanoyl-sn-glycerol 3-phosphate | cytosol | 2.3.1.51 | peg.1829 | -
CDP-diacylglycerol synthetase (n-C18:0) | CTP + 1,2-dioctadecanoyl-sn-glycerol 3-phosphate <=> PPi + CDP-1,2-dioctadecanoylglycerol | cytosol | 2.7.7.41 | peg.1583 | -
Phosphatidylserine syntase (n-C18:0) | L-Serine + CDP-1,2-dioctadecanoylglycerol => CMP + H+ + phosphatidylserine dioctadecanoyl | cytosol | 2.7.8.8 | (peg.3630) or (peg.4616) | -
Phosphatidylserine decarboxylase (n-C18:0) | 2 H+ + phosphatidylserine dioctadecanoyl <=> CO2 + phosphatidylethanolamine dioctadecanoyl | cytosol | 4.1.1.65 | peg.4841 | -
glycerol-3-phosphate acyltransferase (C18:0) | Glycerol-3-phosphate + Octadecanoyl-ACP => ACP + 1-octadecanoyl-sn-glycerol 3-phosphate | cytosol | 2.3.1.15 | peg.1507 | -
PABB | NH3 + Chorismate <=> H2O + ADC | cytosol | - | peg.2308 | -
Gallic acid dioxygenase | O2 + Gallate <=> 2 H+ + 4-oxalomesaconate (keto form) | cytosol | - | peg.2496 | -
4-oxalmesaconate isomerase | 4-oxalomesaconate (keto form) <=> 4-Carboxy-2-hydroxyhexa-2,4-dienedioate | cytosol | 5.3.3.10 | unknown gene | -
4-oxalmesaconate hydratase | H2O + 4-Carboxy-2-hydroxyhexa-2,4-dienedioate <=> 4-oxalcitromalate | cytosol | 4.2.1.80 | unknown gene | -
4-oxalcitromalate aldolase | 4-oxalcitromalate <=> Pyruvate + Oxaloacetate | cytosol | 4.1.3.17 | unknown gene | -
L-Arginine pyruvate transaminase | Pyruvate + L-Arginine <=> L-Alanine + 2-Oxoarginine | cytosol | - | peg.3684 | -
Oxoarginine decarboxylase | H+ + 2-Oxoarginine => CO2 + 4-Guanidinobutanal | cytosol | 4.1.1.- | peg.1383 | -
pyruvate:[dihydrolipoyllysine-residue | Pyruvate + H+ + Lipoamide => CO2 + S-Acetyldihydrolipoamide | cytosol | 1.2.4.1 | peg.336 | -
D-Lysine:pyruvate aminotransferase | Pyruvate + D-Lysine <=> D-Alanine + 2-Oxo-6-aminocaproate | cytosol | - | peg.3556 | -
D-Amino acid dehydrogenase | H2O + FAD + D-Alanine <=> NH3 + Pyruvate + FADH2 | cytosol | 1.4.99.1 | (peg.4377) or (peg.5201) | -
L-Lactate dehydrogenase (ubiquinone) | L-Lactate + Ubiquinone-8 <=> Pyruvate + Ubiquinol-8 | cytosol | 1.1.2.3 | peg.4674 | -
D-Lysine:2-oxoglutarate aminotransferase | 2-Oxoglutarate + D-Lysine <=> D-Glutamate + 2-Oxo-6-aminocaproate | cytosol | - | peg.3556 | -
CDP-diacylglycerol synthetase (n-C16:1) | CTP + 1,2-dihexadec-9-enoyl-sn-glycerol 3-phosphate <=> PPi + CDP-1,2-dihexadec-9-enoylglycerol | cytosol | 2.7.7.41 | peg.1583 | -
glycerol-3-phosphate acyltransferase (C12:0) | Glycerol-3-phosphate + Dodecanoyl-ACP => ACP + 1-dodecanoyl-sn-glycerol 3-phosphate | cytosol | 2.3.1.15 | peg.1507 | -
1-tetradecanoyl-sn-glycerol 3-phosphate O-acyltransferase (n-C12:0) | Dodecanoyl-ACP + 1-dodecanoyl-sn-glycerol 3-phosphate => ACP + 1,2-didodecanoyl-sn-glycerol 3-phosphate | cytosol | 2.3.1.51 | peg.1829 | -
CDP-diacylglycerol synthetase (n-C12:0) | CTP + 1,2-didodecanoyl-sn-glycerol 3-phosphate <=> PPi + CDP-1,2-didodecanoylglycerol | cytosol | 2.7.7.41 | peg.1583 | -
glycerol-3-phosphate acyltransferase (C16:0) | Glycerol-3-phosphate + Palmitoyl-ACP => ACP + 1-hexadecanoyl-sn-glycerol 3-phosphate | cytosol | 2.3.1.15 | peg.1507 | -
1-hexadecanoyl-sn-glycerol 3-phosphate O-acyltransferase (n-C16:0) | Palmitoyl-ACP + 1-hexadecanoyl-sn-glycerol 3-phosphate => ACP + 1,2-dihexadecanoyl-sn-glycerol 3-phosphate | cytosol | 2.3.1.51 | peg.1829 | -
CDP-diacylglycerol synthetase (n-C16:0) | CTP + 1,2-dihexadecanoyl-sn-glycerol 3-phosphate <=> PPi + CDP-1,2-dihexadecanoylglycerol | cytosol | 2.7.7.41 | peg.1583 | -
Phosphatidylglycerol synthase (n-C16:0) | Glycerol-3-phosphate + CDP-1,2-dihexadecanoylglycerol <=> CMP + Phosphatidylglycerophosphate dihexadecanoyl | cytosol | 2.7.8.5 | peg.4047 | -
phosphatidylglycerol phosphate phosphatase (n-C16:0) | H2O + Phosphatidylglycerophosphate dihexadecanoyl => Phosphate + H+ + Phosphatidylglycerol dihexadecanoyl | cytosol | 3.1.3.27 | (peg.513) or (peg.513) | -
Phosphatidylserine syntase (n-C16:0) | L-Serine + CDP-1,2-dihexadecanoylglycerol => CMP + H+ + phosphatidylserine dihexadecanoyl | cytosol | 2.7.8.8 | (peg.3630) or (peg.4616) | -
Phosphatidylserine decarboxylase (n-C16:0) | 2 H+ + phosphatidylserine dihexadecanoyl <=> CO2 + phosphatidylethanolamine dihexadecanoyl | cytosol | 4.1.1.65 | peg.4841 | -
dimethylglycine dehydrogenase | H2O + FAD + Dimethylglycine <=> Formaldehyde + Sarcosine + FADH2 | cytosol | 1.5.99.2 | unknown gene | -
quinohemoprotein alcohol dehydrogenase | O2 + 2 Formaldehyde + 2 Cytochrome c2+ <=> 2 Formate + 2 H+ + 2 Cytochrome c | cytosol | 1.1.99.8 | peg.2648 | -
D-Glucose-6-phosphate ketol-isomerase | D-glucose-6-phosphate <=> D-fructose-6-phosphate | cytosol | 5.3.1.9 | peg.1793 | -
L-Histidinol:NAD+ oxidoreductase | H2O + 2 NAD + L-Histidinol <=> 2 NADH + 3 H+ + L-Histidine | cytosol | 1.1.1.23 | peg.957 | -
Cadaverine aminotranferase | 2-Oxoglutarate + Cadaverine <=> H2O + L-Glutamate + Piperideine | cytosol | - | unknown gene | -
Hydrogenobyrinate  <=> Hydrogenobyrinate a,c diamide | H2O + 2 ATP + 2 L-Glutamine + Hydrogenobyrinate <=> 2 ADP + PPi + 2 L-Glutamate + Hydrogenobyrinate diamide | cytosol | - | peg.1660 | -
Lysyl-tRNA synthetase | ATP + L-Lysine + H+ + tRNA(Lys) => PPi + AMP + L-Lysine-tRNA (Lys) | cytosol | 6.1.1.6 | peg.1483 | -
Glutaryl-CoA:dihydrolipoamide S-succinyltransferase | Glutaryl-CoA + Dihydrolipoamide <=> CoA + S-Glutaryldihydrolipoamide | cytosol | 2.3.1.61 | peg.4136 | -
Cystathionine L-homocysteine-lyase (deaminating) | H2O + Cystathionine => NH3 + Pyruvate + Homocysteine | cytosol | 4.4.1.8 | unknown gene | -
S-Adenosyl-L-methionine:DNA (cytosine-5-)-methyltransferase | S-Adenosyl-L-methionine + DNA <=> S-Adenosyl-homocysteine + DNA 5-methylcytosine | cytosol | 2.1.1.37 | peg.3949 | -
ATP:L-methione S-adenosyltransferase | H2O + ATP + Selenomethionine <=> Phosphate + PPi + Se-Adenosylselenomethionine | cytosol | 2.5.1.6 | peg.4900 | -
Nicotinic acid 6-Hydroxylase | 0.5 O2 + Niacin => 6-Hydroxynicotinate | cytosol | - | unknown gene | -
cytochrome-c oxidase (2 protons) | 0.5 O2 + 2 H+ + 2 Cytochrome c2+ <=> H2O + 2 Cytochrome c3+ | cytosol | - | (peg.4196 and peg.4197 and peg.4198 and peg.4199) or (peg.4201 and peg.4202 and peg.4203 and peg.4204) or (peg.103 and peg.104 and peg.105 and peg.106) | -
ATP:polyphosphate phosphotransferase | ATP + PPi <=> ADP + H+ + Triphosphate | cytosol | 2.7.4.1 | peg.5148 | -
Peptidoglycan subunit synthesis P.putida KT2440 | Undecaprenyl-diphospho-N-acetylmuramoyl--N-acetylglucosamine-L-ala-D-glu-meso-2-6-diaminopimeloyl-D-ala-D-ala <=> H+ + Bactoprenyl diphosphate + Peptidoglycan subunit of P.putida KT2440 | cytosol | - | unknown gene | -
PHA plus | C10:0-Medium-chain length Polyhydroxyalkanoate. + C12:0-Medium-chain length Polyhydroxyalkanoate. + C6:0-Medium-chain length Polyhydroxyalkanoate + C8:0-Medium-chain length Polyhydroxyalkanoate. <=> Medium-chain length Polyhydroxyalkanoate (Total) | cytosol | - | unknown gene | -
cob(II)yrinic acid a,c-diamide reductase | NADH + 2 Cob(II)yrinate diamide <=> NAD + H+ + 2 Cob(I)yrinate diamide | cytosol | - | peg.1661 | -
protoporphyrinogen oxidase (aerobic) | 1.5 O2 + ProtoporphyrinogenIX <=> 3 H2O + Protoporphyrin | cytosol | 1.3.3.4 | unknown gene | -
Precorrin 3A + Oxygen <=> Precorrin 3B | 0.5 O2 + Precorrin 3A <=> Precorrin 3B | cytosol | - | peg.4764 | -
adenine phosphoribosyltransferase | PPi + AICAR <=> PRPP + C04051 | cytosol | 2.4.2.7 | peg.4212 | -
ribose 1-phosphokinase | ATP + Ribose 1-phosphate <=> ADP + Ribose 1,5-bisphosphate | cytosol | - | unknown gene | -
2C-methyl-D-erythritol 2,4 cyclodiphosphate dehydratase | 2 H+ + 2-C-methyl-D-erythritol2-4-cyclodiphosphate => H2O + 1-Hydroxy-2-methyl-2-butenyl 4-diphosphate | cytosol | - | peg.844 | -
APSPTi | APS + trdrd => AMP + Sulfite + trdox | cytosol | 1.8.4.10 | peg.2307 | -
FMNH2-dependent monooxygenase | O2 + FMNH2 + Isethionate => H2O + FMN + Sulfite + Glycolaldehyde | cytosol | 1.14.14.5 | peg.236 | -
FMNH2-dependent monooxygenase (ethanesulfonate) | O2 + FMNH2 + ethanesulfonate => H2O + FMN + Acetaldehyde + Sulfite | cytosol | - | peg.236 | -
FMN-dependent monooxygenase (taurine) | O2 + Taurine + FMNH2 => H2O + FMN + Sulfite + Aminoacetaldehyde | cytosol | 1.14.14.5 | peg.236 | -
Metanesulfonate reductase (NADPH2) | 3 NADPH + 4 H+ + methanesulfonate => 3 H2O + 3 NADP + MTTL | cytosol | 1.8.2.2 | unknown gene | -
citrate hydro-lyase | Citrate <=> Isocitrate | cytosol | 4.2.1.3 | (peg.2091) or (peg.2318) | -
Dihydrolipoamide:NAD+ oxidoreductase | NAD + Dihydrolipoamide <=> NADH + H+ + Lipoamide | cytosol | 1.8.1.4 | (peg.4134) or (peg.5297) | -
2-Oxoadipate:lipoamde 2-oxidoreductase(decarboxylating and | H+ + Lipoamide + 2-Oxoadipate => CO2 + S-Glutaryldihydrolipoamide | cytosol | 1.2.4.2 | peg.4135 | -
2-oxoglutarate:[dihydrolipoyllysine-residue | 2-Oxoglutarate + H+ + Lipoamide => CO2 + S-Succinyldihydrolipoamide | cytosol | 1.2.4.2 | peg.4136 | -
4-amino-2-methyl-5-phosphomethylpyrimidine synthetase | H2O + NAD + AIR => NADH + 2 Formate + 4 H+ + 4-Amino-5-phosphomethyl-2-methylpyrimidine | cytosol | - | peg.4855 | -
(S)-2-methylbutanoyl-CoA:acceptor 2,3-oxidoreductase | FAD + 2-Methylbutyryl-CoA <=> FADH2 + Tiglyl-CoA | cytosol | 1.3.99.3 | unknown gene | -
2-Methylpropanoyl-CoA:oxygen 2,3-oxidoreductase | O2 + 2 Isobutyryl-CoA => 2 H2O + 2 Methacrylyl-CoA | cytosol | 1.3.99.2 | unknown gene | -
3-Hydroxy-2-methylpropanoate:NAD+ oxidoreductase | NAD + 3-Hydroxyisobutyrate <=> NADH + H+ + 3-Oxo-2-methylpropanoate | cytosol | 1.1.1.31 | peg.4605 | -
2-Methyl-3-oxopropanoate:NAD+ oxidoreductase (CoA-propanoylating) | NAD + CoA + 3-Oxo-2-methylpropanoate <=> NADH + CO2 + Propionyl-CoA | cytosol | 1.2.1.27 | (peg.590) or (peg.4606) | -
Pyridoxine 5'-phosphate synthase | NAD + 4-(Phosphonooxy)-threonine + 1-deoxy-D-xylulose5-phosphate => 2 H2O + NADH + Phosphate + CO2 + 2 H+ + Pyridoxine phosphate | cytosol | - | peg.399 and peg.1424 | -